SRR9275485.asm1 (Gibbons-Lab/2021_microbiome_course_data): Inositol phosphate metabolism
Organism: an organism or community that the file does not name
3 reactions and 3 genes.
The model file names no subsystems; reactions are grouped by the subsystem or pathway that their identifiers have in BiGG, VMH, KEGG or MetaCyc, so a group may be only a fragment of its pathway.

reaction | equation | compartment | EC | gene rule | PMID
Myo Inositol 1 phosphate synthase | D-Glucose 6-phosphate => 1D-myo-Inositol 1-phosphate | cytosol | 5.5.1.4 | k141_169_24 | -
1D-myo-inositol-3-phosphate lyase (isomerizing) | D-Glucose 6-phosphate <=> 1D-myo-Inositol 3-phosphate | cytosol | 5.5.1.4 | k141_169_24 | -
1D-myo-Inositol 3-phosphate phosphohydrolase | H2O + 1D-myo-Inositol 3-phosphate => Myo-Inositol + Phosphate | cytosol | 3.1.3.25 | k141_13_94 or k141_28_26 | -

Genes: k141_169_24, k141_13_94, k141_28_26